Cardiolipin Biosynthesis CL(i-15:0/i-18:0/20:0/i-24:0) (PW551575)

Organism: Mus musculus
Category: Metabolic
Propagated by homology from PW484787

Reactions among these elements:
1. Dihydroxyacetone phosphate + NADH => Glycerol 3-phosphate + NAD; catalyst: Glycerol-3-phosphate dehydrogenase [NAD(+)], cytoplasmic (Gpd1)
2. Isopentadecanoyl-CoA + Glycerol 3-phosphate => Coenzyme A + LysoPA(i-15:0/0:0); catalyst: Glycerol-3-phosphate acyltransferase

Proteins:
Glycerol-3-phosphate dehydrogenase [NAD(+)], cytoplasmic (Gpd1, P13707); Glycerol-3-phosphate dehydrogenase [NAD(+)], cytoplasmic (Gpd1, Q5DTS5); 1-Acyl-sn-glycerol-3-phosphate acyltransferase epsilon (Agpat5, Q9D1E8); 1-acyl-sn-glycerol-3-phosphate acyltransferase epsilon (Agpat5, Q8CGN6); Phosphatidate cytidylyltransferase 2 (Cds2, Q99L43); Phosphatidate cytidylyltransferase 2 (Cds2, Q6NSU1); CDP-diacylglycerol--glycerol-3-phosphate 3-phosphatidyltransferase, mitochondrial (Pgs1, Q8BHF7); CDP-diacylglycerol--glycerol-3-phosphate 3-phosphatidyltransferase, mitochondrial (Pgs1, Q8R4R7); Phosphatidylglycerophosphatase and protein-tyrosine phosphatase 1 (Ptpmt1, Q66GT5); Phosphatidylglycerophosphatase and protein-tyrosine phosphatase 1 (Ptpmt1, Q9D622); Glycerol-3-phosphate acyltransferase; Cardiolipin synthase

Genes in the diagram:
Gpam, Crls1

Metabolites:
CDP-DG(i-15:0/i-18:0); Coenzyme A; Cytidine monophosphate; Cytidine triphosphate; Dihydroxyacetone phosphate; Glycerol 3-phosphate; Hydrogen Ion; Isooctadecanoyl-CoA; Isopentadecanoyl-CoA; LysoPA(i-15:0/0:0); NAD; NADH; PG(16:0/16:0); Phosphate; Pyrophosphate; Water

Description:
Cardiolipin (CL) is an important component of the inner mitochondrial membrane where it constitutes about 20% of the total lipid composition. It is essential for the optimal function of numerous enzymes that are involved in mitochondrial energy metabolism (Wikipedia). Cardiolipin biosynthesis occurs mainly in the mitochondria, but there also exists an alternative synthesis route for CDP-diacylglycerol that takes place in the endoplasmic reticulum. This second route may supplement this pathway. All membrane-localized enzymes are coloured dark green in the image. First, dihydroxyacetone phosphate (or glycerone phosphate) from glycolysis is used by the cytosolic enzyme glycerol-3-phosphate dehydrogenase [NAD(+)] to synthesize sn-glycerol 3-phosphate. Second, the mitochondrial outer membrane enzyme glycerol-3-phosphate acyltransferase esterifies an acyl-group to the sn-1 position of sn-glycerol 3-phosphate to form 1-acyl-sn-glycerol 3-phosphate (lysophosphatidic acid or LPA). Third, the enzyme 1-acyl-sn-glycerol-3-phosphate acyltransferase converts LPA into phosphatidic acid (PA or 1,2-diacyl-sn-glycerol 3-phosphate) by esterifying an acyl-group to the sn-2 position of the glycerol backbone. PA is then transferred to the inner mitochondrial membrane to continue cardiolipin synthesis. Fourth, magnesium-dependent phosphatidate cytidylyltransferase catalyzes the conversion of PA into CDP-diacylglycerol. Fifth, CDP-diacylglycerol--glycerol-3-phosphate 3-phosphatidyltransferase synthesizes phosphatidylglycerophosphate (PGP). Sixth, phosphatidylglycerophosphatase and protein-tyrosine phosphatase dephosphorylates PGP to form phosphatidylglycerol (PG). Last, cardiolipin synthase catalyzes the synthesis of cardiolipin by transferring a phosphatidyl group from a second CDP-diacylglycerol to PG. It requires a divalent metal cation cofactor.